De Novo Triacylglycerol Biosynthesis TG(i-20:0/i-13:0/a-15:0) (SMP0040402, PW041306)

Organism: Homo sapiens
Category: Metabolite Pathway / Metabolic

Description:
A triglyceride (TG, triacylglycerol, TAG, or triacylglyceride) is an ester derived from glycerol and three fatty acids. Triglycerides are the main constituents of body fat in humans and other animals, as well as vegetable fat. They are also present in the blood to enable the bidirectional transference of adipose fat and blood glucose from the liver, and are a major component of human skin oils. (Wikipedia) De novo biosynthesis of triglycerides is also known as the phosphatidic acid pathway, and it is mainly associated with the liver and adipose tissue. All membrane-localized enzymes are coloured dark green in the image. First, dihydroxyacetone phosphate (or glycerone phosphate) from glycolysis is used by the cytosolic enzyme glycerol-3-phosphate dehydrogenase [NAD(+)] to synthesize sn-glycerol 3-phosphate. Second, the mitochondrial outer membrane enzyme glycerol-3-phosphate acyltransferase esterifies an acyl-group to the sn-1 position of sn-glycerol 3-phosphate to form 1-acyl-sn-glycerol 3-phosphate (lysophosphatidic acid or LPA). The next three steps are localized to the endoplasmic reticulum membrane. The enzyme 1-acyl-sn-glycerol-3-phosphate acyltransferase converts LPA into phosphatidic acid (1,2-diacyl-sn-glycerol 3-phosphate) by esterifying an acyl-group to the sn-2 position of the glycerol backbone. Next, magnesium-dependent phosphatidate phosphatase catalyzes the conversion of phosphatidic acid into diacylglycerol. Last, the enzyme diacylglycerol O-acyltransferase synthesizes triacylglycerol from diacylglycerol and a fatty acyl-CoA.

Proteins:
Glycerol-3-phosphate acyltransferase 1, mitochondrial (GPAM, Q9HCL2); Glycerol-3-phosphate dehydrogenase [NAD(+)], cytoplasmic (GPD1, P21695); 1-acyl-sn-glycerol-3-phosphate acyltransferase alpha (AGPAT1, Q99943); Diacylglycerol O-acyltransferase 1 (DGAT1, O75907); Phosphatidate phosphatase LPIN1 (LPIN1, Q14693)

Metabolites:
Anteisopentadecanoyl-CoA; Coenzyme A; DG(i-20:0/i-13:0/0:0); Dihydroxyacetone phosphate; Glycerol 3-phosphate; Hydrogen Ion; Isoeicosanoyl-CoA; Isotridecanoyl-CoA; LPA(i-20:0/0:0); NAD; NADH; PA(i-20:0/i-13:0); Phosphate; TG(i-20:0/i-13:0/a-15:0); Water

Steps:
1. NADH + Dihydroxyacetone phosphate + Hydrogen Ion => NAD + Glycerol 3-phosphate; catalyst: Glycerol-3-phosphate dehydrogenase [NAD(+)], cytoplasmic (GPD1)
2. Isoeicosanoyl-CoA + Glycerol 3-phosphate => Coenzyme A + LPA(i-20:0/0:0); catalyst: Glycerol-3-phosphate acyltransferase 1, mitochondrial (GPAM)
3. LPA(i-20:0/0:0) + Isotridecanoyl-CoA => Coenzyme A + PA(i-20:0/i-13:0); catalyst: 1-acyl-sn-glycerol-3-phosphate acyltransferase alpha (AGPAT1)
4. PA(i-20:0/i-13:0) + Water => DG(i-20:0/i-13:0/0:0) + Phosphate; catalyst: Phosphatidate phosphatase LPIN1 (LPIN1)
5. Anteisopentadecanoyl-CoA + DG(i-20:0/i-13:0/0:0) => Coenzyme A + TG(i-20:0/i-13:0/a-15:0); catalyst: Diacylglycerol O-acyltransferase 1 (DGAT1)

Linked pathways:
Glycolysis via Dihydroxyacetone phosphate

References:
PMID 18238778, PMID 21873652, PMID 16214399, PMID 8944226, PMID 24549054, PMID 7772607, PMID 14702039, PMID 17974005